Model Exported from COBRA Toolbox (emilpaulitz/PCM): MetaCyc:NAD salvage (plants)
Organism: an organism or community that the file does not name
4 reactions and 35 genes.

- H2O, water + H+, proton + Nicotinamide → Ammonia + Nicotinate in the chloroplast. nicotinamide amidohydrolase (EC 3.5.1.19), encoded by GRMZM2G022192_T01.CDS or GRMZM5G819320_T01.CDS or GRMZM2G022192_T03.CDS or GRMZM5G819320_T02.CDS or GRMZM2G022192_T02.CDS or GRMZM2G443495_T02.CDS or GRMZM2G053466_T07.CDS or GRMZM2G169087_T01.CDS or GRMZM2G117614_T01.CDS or GRMZM2G053466_T08.CDS or GRMZM2G117614_T04.CDS or GRMZM2G111309_T01.CDS or GRMZM2G053466_T04.CDS or GRMZM2G443495_T04.CDS or GRMZM2G443495_T05.CDS or GRMZM2G159542_T02.CDS or GRMZM2G117614_T03.CDS or GRMZM2G443495_T01.CDS or GRMZM2G053466_T03.CDS or GRMZM2G159542_T01.CDS or GRMZM2G053466_T01.CDS or GRMZM2G053466_T02.CDS or GRMZM2G103825_T01.CDS or GRMZM2G023023_T01.CDS or GRMZM2G053466_T06.CDS or GRMZM2G443495_T03.CDS or GRMZM2G117614_T02.CDS or GRMZM2G053466_T05.CDS. Evidence and GPR from Uniprot or BRENDA
- H2O, water + Adenosine 5-triphosphate + 5-Phosphoribosyl 1-pyrophosphate + Nicotinate → Adenosine 5-diphosphate + Orthophosphate + Diphosphate, Pyrophosphate + H+, proton + Nicotinic acid ribonucleotide in the chloroplast. 5-phospho-alpha-D-ribose 1-diphosphate:nicotinate ligase (ADP, diphosphate-forming) (EC 6.3.4.21), encoded by Potri.007G045400 or Potri.005G139800. Evidence and GPR from Uniprot or BRENDA
- Adenosine 5-triphosphate + H+, proton + Nicotinic acid ribonucleotide → Diphosphate, Pyrophosphate + Deamino-NAD+ in the chloroplast. ATP:nicotinamide-nucleotide adenylyltransferase (EC 2.7.7.1, 2.7.7.18), encoded by Potri.005G032300 or Potri.013G021900 or Potri.T047200. Evidence and GPR from Uniprot or BRENDA
- H2O, water + Adenosine 5-triphosphate + Glutamine + Deamino-NAD+ → Nicotinamide adenine dinucleotide + Diphosphate, Pyrophosphate + Adenosine 5-monophosphate + Glutamate + H+, proton in the chloroplast. deamido-NAD+:L-glutamine amido-ligase (AMP-forming) (EC 6.3.5.1), encoded by Potri.003G143700 or Potri.001G087400. Evidence and GPR from Uniprot or BRENDA

Genes: GRMZM2G022192_T01.CDS, GRMZM5G819320_T01.CDS, GRMZM2G022192_T03.CDS, GRMZM5G819320_T02.CDS, GRMZM2G022192_T02.CDS, GRMZM2G443495_T02.CDS, GRMZM2G053466_T07.CDS, GRMZM2G169087_T01.CDS, GRMZM2G117614_T01.CDS, GRMZM2G053466_T08.CDS, GRMZM2G117614_T04.CDS, GRMZM2G111309_T01.CDS, GRMZM2G053466_T04.CDS, GRMZM2G443495_T04.CDS, GRMZM2G443495_T05.CDS, GRMZM2G159542_T02.CDS, GRMZM2G117614_T03.CDS, GRMZM2G443495_T01.CDS, GRMZM2G053466_T03.CDS, GRMZM2G159542_T01.CDS, GRMZM2G053466_T01.CDS, GRMZM2G053466_T02.CDS, GRMZM2G103825_T01.CDS, GRMZM2G023023_T01.CDS, GRMZM2G053466_T06.CDS, GRMZM2G443495_T03.CDS, GRMZM2G117614_T02.CDS, GRMZM2G053466_T05.CDS, Potri.003G143700, Potri.001G087400, Potri.007G045400, Potri.005G139800, Potri.005G032300, Potri.013G021900, Potri.T047200